Pathway: Folate biosynthesis - Listeria ivanovii WSLC3009
KEGG pathway liw00790
Organism: Listeria ivanovii WSLC3009 (Prokaryotes > Bacteria > Bacilli > Listeria)
Genes are placed on KEGG's reference pathway by orthology. The organism may not use every step.
Only part of this genome's gene assignments is listed here.
Class: Metabolism > Metabolism of cofactors and vitamins

[Tetrahydrofolate biosynthesis, GTP => THF (module M00126, complete in this genome)]
1. GTP => Formamidopyrimidine nucleoside triphosphate. GTP + H2O <=> Formamidopyrimidine nucleoside triphosphate (R00428, EC 3.5.4.16). Catalysed by GTP cyclohydrolase IA: AX25_10245.
2. Formamidopyrimidine nucleoside triphosphate => 2,5-Diaminopyrimidine nucleoside triphosphate. Formamidopyrimidine nucleoside triphosphate + H2O <=> 2,5-Diaminopyrimidine nucleoside triphosphate + Formate (R05046, EC 3.5.4.16). Catalysed by GTP cyclohydrolase IA: AX25_10245.
3. 2,5-Diaminopyrimidine nucleoside triphosphate <=> 2,5-Diamino-6-(5'-triphosphoryl-3',4'-trihydroxy-2'-oxopentyl)-amino-4-oxopyrimidine (R05048, EC 3.5.4.16). Catalysed by GTP cyclohydrolase IA: AX25_10245.
4. 2,5-Diamino-6-(5'-triphosphoryl-3',4'-trihydroxy-2'-oxopentyl)-amino-4-oxopyrimidine => 7,8-Dihydroneopterin 3'-triphosphate. 7,8-Dihydroneopterin 3'-triphosphate + H2O <=> 2,5-Diamino-6-(5'-triphosphoryl-3',4'-trihydroxy-2'-oxopentyl)-amino-4-oxopyrimidine (R04639, EC 3.5.4.16). Catalysed by GTP cyclohydrolase IA: AX25_10245.
5. 7,8-Dihydroneopterin 3'-triphosphate => Dihydroneopterin phosphate. 7,8-Dihydroneopterin 3'-triphosphate + H2O <=> Dihydroneopterin phosphate + Diphosphate (R04638, EC 3.6.1.67). Catalysed by dihydroneopterin triphosphate diphosphatase: AX25_14160.
6. Dihydroneopterin phosphate => 7,8-Dihydroneopterin. Reaction R04621.
7. 7,8-Dihydroneopterin => 6-(Hydroxymethyl)-7,8-dihydropterin. 7,8-Dihydroneopterin <=> Glycolaldehyde + 6-(Hydroxymethyl)-7,8-dihydropterin (R03504, EC 4.1.2.25). Catalysed by 7,8-dihydroneopterin aldolase/epimerase/oxygenase: AX25_01245.
8. 6-(Hydroxymethyl)-7,8-dihydropterin => 6-Hydroxymethyl-7,8-dihydropterin diphosphate. ATP + 6-(Hydroxymethyl)-7,8-dihydropterin <=> AMP + 6-Hydroxymethyl-7,8-dihydropterin diphosphate (R03503, EC 2.7.6.3). Catalysed by 2-amino-4-hydroxy-6-hydroxymethyldihydropteridine diphosphokinase: AX25_01250.
9. From the product of step 7: 6-(Hydroxymethyl)-7,8-dihydropterin => Dihydropteroate. 6-(Hydroxymethyl)-7,8-dihydropterin + 4-Aminobenzoate <=> Dihydropteroate + H2O (R03066, EC 2.5.1.15). Catalysed by dihydropteroate synthase: AX25_01240.
10. From the product of step 8: 6-Hydroxymethyl-7,8-dihydropterin diphosphate => Dihydropteroate. 6-Hydroxymethyl-7,8-dihydropterin diphosphate + 4-Aminobenzoate <=> Diphosphate + Dihydropteroate (R03067, EC 2.5.1.15). Catalysed by dihydropteroate synthase: AX25_01240.
11. Dihydropteroate => Dihydrofolate. ATP + Dihydropteroate + L-Glutamate <=> ADP + Orthophosphate + Dihydrofolate (R02237, EC 6.3.2.12, 6.3.2.17). Catalysed by dihydrofolate synthase / folylpolyglutamate synthase: AX25_08045.
12. Dihydrofolate <=> Tetrahydrofolate. Tetrahydrofolate + NAD+ <=> Dihydrofolate + NADH + H+ (R00936, EC 1.5.1.3). Catalysed by dihydrofolate reductase: AX25_09930. Alternatively: Tetrahydrofolate + NADP+ <=> Dihydrofolate + NADPH + H+ (R00939, EC 1.5.1.3). Catalysed by dihydrofolate reductase: AX25_09930.

[Molybdenum cofactor biosynthesis, GTP => molybdenum cofactor (module M00880, complete in this genome)]
1. GTP => (8S)-3',8-Cyclo-7,8-dihydroguanosine 5'-triphosphate. GTP + S-Adenosyl-L-methionine + Reduced acceptor <=> (8S)-3',8-Cyclo-7,8-dihydroguanosine 5'-triphosphate + 5'-Deoxyadenosine + L-Methionine + Acceptor (R09394, EC 4.1.99.22). Catalysed by GTP 3',8-cyclase: AX25_05365.
2. (8S)-3',8-Cyclo-7,8-dihydroguanosine 5'-triphosphate => Precursor Z. (8S)-3',8-Cyclo-7,8-dihydroguanosine 5'-triphosphate + H2O <=> Precursor Z + Diphosphate (R11372, EC 4.6.1.17). Catalysed by cyclic pyranopterin monophosphate synthase: AX25_05360.
3. Precursor Z => Molybdopterin. Precursor Z + 2 Thiocarboxy-[sulfur-carrier protein] <=> Molybdopterin + 2 Sulfur-carrier protein (R09395, EC 2.8.1.12). Catalysed by molybdopterin synthase catalytic subunit: AX25_05350.
4. Molybdopterin => Adenylated molybdopterin. ATP + Molybdopterin <=> Diphosphate + Adenylated molybdopterin (R09726, EC 2.7.7.75). Catalysed by molybdopterin adenylyltransferase: AX25_05370.
5. Adenylated molybdopterin => Molybdoenzyme molybdenum cofactor. Adenylated molybdopterin + Molybdate <=> Molybdoenzyme molybdenum cofactor + AMP + H2O (R09735, EC 2.10.1.1). Catalysed by molybdopterin molybdotransferase: AX25_05340.

[Further reactions]
  7,8-Dihydroneopterin => 7,8-Dihydroxanthopterin. 7,8-Dihydroneopterin + Oxygen <=> 7,8-Dihydroxanthopterin + Formate + Glycolaldehyde (R11037, EC 1.13.11.81). Catalysed by 7,8-dihydroneopterin aldolase/epimerase/oxygenase: AX25_01245.
  7,8-Dihydroneopterin <=> 7,8-Dihydromonapterin (R11073, EC 5.1.99.8). Catalysed by 7,8-dihydroneopterin aldolase/epimerase/oxygenase: AX25_01245.
  Dihydrofolate <=> Folate. Dihydrofolate + NAD+ <=> Folate + NADH + H+ (R02235, EC 1.5.1.3). Catalysed by dihydrofolate reductase: AX25_09930.
  Folate => Tetrahydrofolate. Tetrahydrofolate + 2 NAD+ <=> Folate + 2 NADH + 2 H+ (R00937, EC 1.5.1.3). Catalysed by dihydrofolate reductase: AX25_09930.
  Tetrahydrofolate <=> THF-L-glutamate. ATP + Tetrahydrofolate + L-Glutamate <=> ADP + Orthophosphate + THF-L-glutamate (R00942, EC 6.3.2.17). Catalysed by dihydrofolate synthase / folylpolyglutamate synthase: AX25_08045.
  Folate => Tetrahydrofolate. Tetrahydrofolate + 2 NADP+ <=> Folate + 2 NADPH + 2 H+ (R00940, EC 1.5.1.3). Catalysed by dihydrofolate reductase: AX25_09930.
  Dihydrofolate <=> Folate. Dihydrofolate + NADP+ <=> Folate + NADPH + H+ (R02236, EC 1.5.1.3). Catalysed by dihydrofolate reductase: AX25_09930.
  7,8-Dihydrobiopterin => Tetrahydrobiopterin. Tetrahydrobiopterin + NADP+ <=> 7,8-Dihydrobiopterin + NADPH + H+ (R11765, EC 1.5.1.3). Catalysed by dihydrofolate reductase: AX25_09930.
  Molybdoenzyme molybdenum cofactor => Guanylyl molybdenum cofactor. Molybdoenzyme molybdenum cofactor + GTP <=> Guanylyl molybdenum cofactor + Diphosphate (R11581, EC 2.7.7.77). Catalysed by molybdenum cofactor guanylyltransferase: AX25_05320.
  Chorismate => 4-Amino-4-deoxychorismate. Chorismate + L-Glutamine <=> 4-Amino-4-deoxychorismate + L-Glutamate (R01716, EC 2.6.1.85). Catalysed by para-aminobenzoate synthetase component II: AX25_14445; para-aminobenzoate synthetase / 4-amino-4-deoxychorismate lyase: AX25_14450.
  4-Amino-4-deoxychorismate => 4-Aminobenzoate. 4-Amino-4-deoxychorismate <=> 4-Aminobenzoate + Pyruvate (R05553, EC 4.1.3.38). Catalysed by para-aminobenzoate synthetase / 4-amino-4-deoxychorismate lyase: AX25_14450.
  THF-polyglutamate <=> THF-polyglutamate. ATP + THF-polyglutamate(n) + L-Glutamate <=> ADP + Orthophosphate + THF-polyglutamate(n+1) (R04241, EC 6.3.2.17). Catalysed by dihydrofolate synthase / folylpolyglutamate synthase: AX25_08045.

[Modules complete in this genome]
  Tetrahydrofolate biosynthesis, GTP => THF (M00126)
  Molybdenum cofactor biosynthesis, GTP => molybdenum cofactor (M00880)
